Cardiolipin Biosynthesis CL(8:0/i-15:0/16:0/19:0) (SMP0505912)

Organism: Mus musculus
Category: Metabolite Pathway / Metabolic

Summary:
Cardiolipin (CL) is an important component of the inner mitochondrial membrane where it constitutes about 20% of the total lipid composition. It is essential for the optimal function of numerous enzymes that are involved in mitochondrial energy metabolism (Wikipedia). Cardiolipin biosynthesis occurs mainly in the mitochondria, but there also exists an alternative synthesis route for CDP-diacylglycerol that takes place in the endoplasmic reticulum. This second route may supplement this pathway. All membrane-localized enzymes are coloured dark green in the image. First, dihydroxyacetone phosphate (or glycerone phosphate) from glycolysis is used by the cytosolic enzyme glycerol-3-phosphate dehydrogenase [NAD(+)] to synthesize sn-glycerol 3-phosphate. Second, the mitochondrial outer membrane enzyme glycerol-3-phosphate acyltransferase esterifies an acyl-group to the sn-1 position of sn-glycerol 3-phosphate to form 1-acyl-sn-glycerol 3-phosphate (lysophosphatidic acid or LPA). Third, the enzyme 1-acyl-sn-glycerol-3-phosphate acyltransferase converts LPA into phosphatidic acid (PA or 1,2-diacyl-sn-glycerol 3-phosphate) by esterifying an acyl-group to the sn-2 position of the glycerol backbone. PA is then transferred to the inner mitochondrial membrane to continue cardiolipin synthesis. Fourth, magnesium-dependent phosphatidate cytidylyltransferase catalyzes the conversion of PA into CDP-diacylglycerol. Fifth, CDP-diacylglycerol--glycerol-3-phosphate 3-phosphatidyltransferase synthesizes phosphatidylglycerophosphate (PGP). Sixth, phosphatidylglycerophosphatase and protein-tyrosine phosphatase dephosphorylates PGP to form phosphatidylglycerol (PG). Last, cardiolipin synthase catalyzes the synthesis of cardiolipin by transferring a phosphatidyl group from a second CDP-diacylglycerol to PG. It requires a divalent metal cation cofactor.

References:
PMID 3027100, PMID 3755721, PMID 3015943, PMID 1721057, PMID 16682971, PMID 16141072